Seed170187_1_SEED_model (streppneumo/isp): Pentose and glucuronate interconversions
Organism: an organism or community that the file does not name
6 reactions and 6 genes.
The model file names no subsystems; reactions are grouped by the subsystem or pathway that their identifiers have in BiGG, VMH, KEGG or MetaCyc, so a group may be only a fragment of its pathway.

- NADP + L-Lyxitol <=> H+ + L-Arabinose + NADPH in the cytosol. L-Arabitol:NADP+ 1-oxidoreductase (EC 1.1.1.21), encoded by 0000000.0.peg.1379.
- L-ribulose-5-phosphate <=> L-Xylulose 5-phosphate in the cytosol. L-ribulose-5-phosphate 3-epimerase (EC 5.-.-.-), encoded by 0000000.0.peg.1906.
- L-ribulose-5-phosphate <=> D-Xylulose5-phosphate in the cytosol. L-ribulose-5-phosphate 4-epimerase (EC 5.1.3.4), encoded by 0000000.0.peg.2316.
- H+ + 3-keto-L-gulonate-6-phosphate => L-Xylulose 5-phosphate + CO2 in the cytosol. 3-dehydro-L-gulonate-6-phosphate carboxy-lyase (EC 4.1.1.85), encoded by 0000000.0.peg.1907.
- Glucose-1-phosphate + UTP <=> UDP-glucose + PPi in the cytosol. UTP:alpha-D-glucose-1-phosphate uridylyltransferase (EC 2.7.7.9), encoded by 0000000.0.peg.1958.
- H2O + UDP-glucose + 2 NAD <=> 3 H+ + 2 NADH + UDPglucuronate in the cytosol. UDPglucose:NAD+ oxidoreductase (EC 1.1.1.22), encoded by 0000000.0.peg.2105.

Genes: 0000000.0.peg.1379, 0000000.0.peg.1906, 0000000.0.peg.2105, 0000000.0.peg.2316, 0000000.0.peg.1907, 0000000.0.peg.1958